tetradecanoate biosynthesis (mitochondria) in an organism or community that the file does not name
Subsystem of 382_genome (pavan-kumar-s/community_modelling), a genome-scale metabolic model of an organism or community that the file does not name. It holds 62 reactions and 13 genes.

1. (3R)-3-Hydroxybutanoyl-[acyl-carrier-protein] hydro-lyase (rxn05329_c0), EC 4.2.1.59, 4.2.1.58, 4.2.1.60, 4.2.1.61
   (R)-3-Hydroxybutanoyl-[acyl-carrier protein] -> H2O + But-2-enoyl-[acyl-carrier protein]  (cytosol)
   Genes: NODE_1_3491531_3491971 or NODE_2_102143_101628

2. Butyryl-[acyl-carrier protein]:malonyl-CoA C-acyltransferase(decarboxylating, oxoacyl- and enoyl-reducing and thioester-hydrolysing) (rxn05353_c0), EC 1.3.1.39, 1.3.1.10
   H+ + NADPH + But-2-enoyl-[acyl-carrier protein] -> NADP + Butyryl-ACP  (cytosol)
   Genes: NODE_2_508170_507394

3. butyryl-[acyl-carrier protein]:malonyl-[acyl-carrier-protein] C-acyltransferase (decarboxylating) (rxn05346_c0), EC 2.3.1.180
   H+ + Butyryl-ACP + Malonyl-acyl-carrierprotein- -> CO2 + 3-Oxohexanoyl-[acp] + ACP  (cytosol)
   Genes: NODE_1_369356_367674 or NODE_1_1658384_1660060 or NODE_1_271583_273154 or NODE_1_3325084_3323534 or NODE_1_985295_984135 or NODE_2_256903_257853 or NODE_2_260083_261321

4. (3R)-3-Hydroxyhexanoyl-[acyl-carrier-protein]:NADP+ oxidoreductase (rxn05337_c0), EC 2.3.1.86
   NADP + D-3-Hydroxyhexanoyl-[acp] <-> H+ + NADPH + 3-Oxohexanoyl-[acp]  (cytosol)
   Genes: NODE_1_369356_367674 or NODE_1_1658384_1660060 or NODE_1_271583_273154 or NODE_1_3325084_3323534 or NODE_2_258814_259545

5. 3-hydroxyacyl-[acyl-carrier-protein] dehydratase (n-C4:0) (rxn07981_c0), EC 4.2.1.59, 4.2.1.58, 4.2.1.60, 4.2.1.61
   (R)-3-Hydroxyacyl-[acyl-carrier protein] <-> H2O + But-2-enoyl-[acyl-carrier protein]  (cytosol)
   Genes: NODE_1_3491531_3491971 or NODE_2_102143_101628

6. (3R)-3-Hydroxybutanoyl-[acyl-carrier-protein] hydro-lyase (rxn05330_c0), EC 2.3.1.86
   D-3-Hydroxyhexanoyl-[acp] <-> H2O + (2E)-Hexenoyl-[acp]  (cytosol)
   Genes: NODE_1_369356_367674 or NODE_1_1658384_1660060 or NODE_1_271583_273154 or NODE_1_3325084_3323534 or NODE_1_3491531_3491971 or NODE_2_102143_101628

7. Hexanoyl-[acyl-carrier protein]:oxoacyl- and enoyl-reducing and thioester-hydrolysing) (rxn05357_c0), EC 2.3.1.86, 2.3.1.85
   H+ + NADPH + (2E)-Hexenoyl-[acp] -> NADP + Hexanoyl-ACP  (cytosol)
   Genes: NODE_1_369356_367674 or NODE_1_1658384_1660060 or NODE_1_271583_273154 or NODE_1_3325084_3323534 or NODE_2_508170_507394

8. hexanoyl-[acyl-carrier protein]:malonyl-[acyl-carrier-protein] C-acyltransferase (decarboxylating) (rxn05350_c0), EC 2.3.1.180
   H+ + Hexanoyl-ACP + Malonyl-acyl-carrierprotein- -> CO2 + 3-oxooctanoyl-acp + ACP  (cytosol)
   Genes: NODE_1_369356_367674 or NODE_1_1658384_1660060 or NODE_1_271583_273154 or NODE_1_3325084_3323534 or NODE_1_985295_984135 or NODE_2_256903_257853 or NODE_2_260083_261321

9. (3R)-3-Hydroxyoctanoyl-[acyl-carrier-protein]:NADP+ oxidoreductase (rxn05341_c0), EC 2.3.1.86
   NADP + (R)-3-Hydroxyoctanoyl-[acyl-carrier protein] <-> H+ + NADPH + 3-oxooctanoyl-acp  (cytosol)
   Genes: NODE_1_369356_367674 or NODE_1_1658384_1660060 or NODE_1_271583_273154 or NODE_1_3325084_3323534 or NODE_2_258814_259545

10. (3R)-3-Hydroxypalmitoyl-[acyl-carrier-protein] hydro-lyase (rxn05332_c0), EC 2.3.1.86
   R-3-hydroxypalmitoyl-acyl-carrierprotein- <-> H2O + (2E)-Hexadecenoyl-[acp]  (cytosol)
   Genes: NODE_1_369356_367674 or NODE_1_1658384_1660060 or NODE_1_271583_273154 or NODE_1_3325084_3323534 or NODE_1_3491531_3491971 or NODE_2_102143_101628

11. Hexadecanoyl-[acyl-carrier protein:malonyl-CoA C-acyltransferase(decarboxylating, oxoacyl- and enoyl-reducing and thioester-hydrolysing) (rxn05354_c0), EC 2.3.1.86, 2.3.1.85
   H+ + NADPH + (2E)-Hexadecenoyl-[acp] -> NADP + hexadecanoyl-acp  (cytosol)
   Genes: NODE_1_369356_367674 or NODE_1_1658384_1660060 or NODE_1_271583_273154 or NODE_1_3325084_3323534 or NODE_2_508170_507394

12. trans hexadecenoyl-[acp] reductase (NADPH, B-specific) (rxn08393_c0), EC 1.3.1.10, 1.3.1.104, 1.3.1.39
   H+ + NADPH + (2E)-Hexadecenoyl-[acp] <-> NADP + Palmitoyl-ACP  (cytosol)
   Genes: NODE_2_508170_507394

13. 3-oxoacyl-[acyl-carrier-protein] synthase (n-C18:0) (rxn08001_c0), EC 2.3.1.179, 2.3.1.41
   H+ + Malonyl-acyl-carrierprotein- + Palmitoyl-ACP -> CO2 + ACP + 3-Oxooctadecanoyl-[acyl-carrier protein]  (cytosol)
   Genes: NODE_1_985295_984135 or NODE_2_260083_261321

14. 3-oxoacyl-[acyl-carrier-protein] reductase (n-C18:0) (rxn07992_c0), EC 1.1.1.100
   H+ + NADPH + 3-Oxooctadecanoyl-[acyl-carrier protein] <-> NADP + R-3-Hydroxyoctadecanoyl-acyl-carrierprotein-  (cytosol)
   Genes: NODE_2_258814_259545

15. 3-hydroxyacyl-[acyl-carrier-protein] dehydratase (n-C18:0) (rxn07979_c0), EC 4.2.1.59, 4.2.1.58, 4.2.1.60, 4.2.1.61
   R-3-Hydroxyoctadecanoyl-acyl-carrierprotein- -> H2O + trans-octadec-2-enoyl-[acyl-carrier protein]  (cytosol)
   Genes: NODE_1_3491531_3491971 or NODE_2_102143_101628

16. (3R)-3-Hydroxybutanoyl-[acyl-carrier-protein] hydro-lyase (rxn05334_c0), EC 2.3.1.86
   (R)-3-Hydroxyoctanoyl-[acyl-carrier protein] -> H2O + (2E)-Octenoyl-[acp]  (cytosol)
   Genes: NODE_1_369356_367674 or NODE_1_1658384_1660060 or NODE_1_271583_273154 or NODE_1_3325084_3323534 or NODE_1_3491531_3491971 or NODE_2_102143_101628

17. Octanoyl-[acyl-carrier protein]:malonyl-CoA C-acyltransferase(decarboxylating, oxoacyl- and enoyl-reducing and thioester-hydrolysing) (rxn05352_c0), EC 2.3.1.86, 2.3.1.85
   H+ + NADPH + (2E)-Octenoyl-[acp] -> NADP + Octanoyl-ACP  (cytosol)
   Genes: NODE_1_369356_367674 or NODE_1_1658384_1660060 or NODE_1_271583_273154 or NODE_1_3325084_3323534 or NODE_2_508170_507394

18. Octanoyl-[acyl-carrier protein]:malonyl-[acyl-carrier-protein] C-acyltransferase (decarboxylating) (rxn05343_c0), EC 2.3.1.180
   H+ + Octanoyl-ACP + Malonyl-acyl-carrierprotein- -> CO2 + 3-oxodecanoyl-acp + ACP  (cytosol)
   Genes: NODE_1_369356_367674 or NODE_1_1658384_1660060 or NODE_1_271583_273154 or NODE_1_3325084_3323534 or NODE_1_985295_984135 or NODE_2_256903_257853 or NODE_2_260083_261321

19. (3R)-3-Hydroxydecanoyl-[acyl-carrier-protein]:NADP+ oxidoreductase (rxn05338_c0), EC 2.3.1.86
   H+ + NADPH + 3-oxodecanoyl-acp -> NADP + (R)-3-Hydroxydecanoyl-[acyl-carrier protein]  (cytosol)
   Genes: NODE_1_369356_367674 or NODE_1_1658384_1660060 or NODE_1_271583_273154 or NODE_1_3325084_3323534 or NODE_2_258814_259545

20. (3R)-3-Hydroxybutanoyl-[acyl-carrier-protein] hydro-lyase (rxn05333_c0), EC 2.3.1.86
   (R)-3-Hydroxydecanoyl-[acyl-carrier protein] <-> H2O + (2E)-Decenoyl-[acp]  (cytosol)
   Genes: NODE_1_369356_367674 or NODE_1_1658384_1660060 or NODE_1_271583_273154 or NODE_1_3325084_3323534 or NODE_1_3491531_3491971 or NODE_2_102143_101628

21. Decanoyl-[acyl-carrier protein]:malonyl-CoA C-acyltransferase(decarboxylating, oxoacyl- and enoyl-reducing and thioester-hydrolysing) (rxn05356_c0), EC 2.3.1.86, 2.3.1.85
   H+ + NADPH + (2E)-Decenoyl-[acp] -> NADP + Decanoyl-ACP  (cytosol)
   Genes: NODE_1_369356_367674 or NODE_1_1658384_1660060 or NODE_1_271583_273154 or NODE_1_3325084_3323534 or NODE_2_508170_507394

22. Decanoyl-[acyl-carrier protein]:malonyl-[acyl-carrier-protein] C-acyltransferase (decarboxylating) (rxn05348_c0), EC 2.3.1.180
   H+ + Decanoyl-ACP + Malonyl-acyl-carrierprotein- -> CO2 + 3-oxododecanoyl-acp + ACP  (cytosol)
   Genes: NODE_1_369356_367674 or NODE_1_1658384_1660060 or NODE_1_271583_273154 or NODE_1_3325084_3323534 or NODE_1_985295_984135 or NODE_2_256903_257853 or NODE_2_260083_261321

23. (3R)-3-Hydroxydodecanoyl-[acyl-carrier-protein]:NADP+ oxidoreductase (rxn05340_c0), EC 2.3.1.86
   NADP + D-3-Hydroxydodecanoyl-[acp] <-> H+ + NADPH + 3-oxododecanoyl-acp  (cytosol)
   Genes: NODE_1_369356_367674 or NODE_1_1658384_1660060 or NODE_1_271583_273154 or NODE_1_3325084_3323534 or NODE_2_258814_259545

24. fatty-acyl-ACP hydrolase (rxn08433_c0), EC 3.1.2.14
   H2O + Decanoyl-ACP -> H+ + ACP + Decanoate  (cytosol)
   Genes: NODE_1_3811173_3810550

25. fatty-acyl-ACP hydrolase (rxn08438_c0), EC 3.1.2.14
   H2O + Octanoyl-ACP -> H+ + ACP + octanoate  (cytosol)
   Genes: NODE_1_3811173_3810550

26. (3R)-3-Hydroxypalmitoyl-[acyl-carrier-protein] hydro-lyase (rxn05335_c0), EC 2.3.1.86
   HMA <-> H2O + (2E)-Tetradecenoyl-[acp]  (cytosol)
   Genes: NODE_1_369356_367674 or NODE_1_1658384_1660060 or NODE_1_271583_273154 or NODE_1_3325084_3323534 or NODE_1_3491531_3491971 or NODE_2_102143_101628

27. Tetradecanoyl-[acyl-carrier protein]:malonyl-CoA C-acyltransferase(decarboxylating, oxoacyl- and enoyl-reducing and thioester-hydrolysing) (rxn05351_c0), EC 2.3.1.86, 2.3.1.85
   H+ + NADPH + (2E)-Tetradecenoyl-[acp] -> NADP + Myristoyl-ACP  (cytosol)
   Genes: NODE_1_369356_367674 or NODE_1_1658384_1660060 or NODE_1_271583_273154 or NODE_1_3325084_3323534 or NODE_2_508170_507394

28. Tetradecanoyl-[acyl-carrier protein]:malonyl-[acyl-carrier-protein] C-acyltransferase (decarboxylating) (rxn05344_c0), EC 2.3.1.180
   H+ + Myristoyl-ACP + Malonyl-acyl-carrierprotein- -> CO2 + 3-oxohexadecanoyl-acp + ACP  (cytosol)
   Genes: NODE_1_369356_367674 or NODE_1_1658384_1660060 or NODE_1_271583_273154 or NODE_1_3325084_3323534 or NODE_1_985295_984135 or NODE_2_256903_257853 or NODE_2_260083_261321

29. (3R)-3-Hydroxypalmitoyl-[acyl-carrier-protein]:NADP+ oxidoreductase (rxn05336_c0), EC 2.3.1.86
   NADP + R-3-hydroxypalmitoyl-acyl-carrierprotein- <-> H+ + NADPH + 3-oxohexadecanoyl-acp  (cytosol)
   Genes: NODE_1_369356_367674 or NODE_1_1658384_1660060 or NODE_1_271583_273154 or NODE_1_3325084_3323534 or NODE_2_258814_259545

30. fatty-acyl-ACP hydrolase (rxn08434_c0), EC 3.1.2.14
   H2O + Myristoyl-ACP -> H+ + ACP + Myristic acid  (cytosol)
   Genes: NODE_1_3811173_3810550

31. (3R)-3-Hydroxybutanoyl-[acyl-carrier protein]:NADP+ oxidoreductase (rxn05339_c0), EC 2.3.1.86
   NADP + (R)-3-Hydroxybutanoyl-[acyl-carrier protein] <-> H+ + NADPH + Acetoacetyl-ACP  (cytosol)
   Genes: NODE_1_369356_367674 or NODE_1_1658384_1660060 or NODE_1_271583_273154 or NODE_1_3325084_3323534 or NODE_2_258814_259545

32. (3R)-3-Hydroxytetradecanoyl-[acyl-carrier-protein]:NADP+ oxidoreductase (rxn05342_c0), EC 2.3.1.86
   NADP + HMA <-> H+ + NADPH + 3-oxotetradecanoyl-acp  (cytosol)
   Genes: NODE_1_369356_367674 or NODE_1_1658384_1660060 or NODE_1_271583_273154 or NODE_1_3325084_3323534 or NODE_2_258814_259545

33. Dodecanoyl-[acyl-carrier protein]: malonyl-CoA C-acyltransferase(decarboxylating, oxoacyl- and enoyl-reducing and thioester-hydrolysing) (rxn05355_c0), EC 2.3.1.86, 2.3.1.85
   H+ + NADPH + (2E)-Dodecenoyl-[acp] -> NADP + Dodecanoyl-ACP  (cytosol)
   Genes: NODE_1_369356_367674 or NODE_1_1658384_1660060 or NODE_1_271583_273154 or NODE_1_3325084_3323534 or NODE_2_508170_507394

34. dodecanoyl-[acyl-carrier-protein]:malonyl-[acyl-carrier-protein] C-acyltransferase (decarboxylating) (rxn05345_c0), EC 2.3.1.180
   H+ + Dodecanoyl-ACP + Malonyl-acyl-carrierprotein- -> CO2 + 3-oxotetradecanoyl-acp + ACP  (cytosol)
   Genes: NODE_1_369356_367674 or NODE_1_1658384_1660060 or NODE_1_271583_273154 or NODE_1_3325084_3323534 or NODE_1_985295_984135 or NODE_2_256903_257853 or NODE_2_260083_261321

35. Dodecanoyl-[acyl-carrier-protein] hydrolase (rxn06556_c0), EC 3.1.2.14
   H2O + Dodecanoyl-ACP -> H+ + ACP + ddca  (cytosol)
   Genes: NODE_1_3811173_3810550 or NODE_1_3801730_3799229

36. Acyl-[acyl-carrier protein]:NADP+ oxidoreductase (A-specific) (rxn05995_c0), EC 1.3.1.10, 1.3.1.104, 1.3.1.39
   H+ + NADPH + trans-2,3-Dehydroacyl-[acyl-carrier protein] -> NADP + Acyl-[acyl-carrier protein]  (cytosol)
   Genes: NODE_2_508170_507394

37. (3R)-3-Hydroxypalmitoyl-[acyl-carrier protein] hydro-lyase (rxn06698_c0), EC 4.2.1.59, 4.2.1.58, 4.2.1.60, 4.2.1.61
   R-3-hydroxypalmitoyl-acyl-carrierprotein- <-> H2O + 2-Hexadecenoyl-[acyl-carrier protein]  (cytosol)
   Genes: NODE_1_3491531_3491971 or NODE_2_102143_101628

38. 3-oxoacyl-[acyl-carrier-protein] synthase (n-C12:1) (rxn07997_c0), EC 2.3.1.179, 2.3.1.41
   H+ + Malonyl-acyl-carrierprotein- + cis-dec-3-enoyl-[acyl-carrier protein] -> CO2 + ACP + 3-oxo-cis-dodec-5-enoyl-[acyl-carrier protein]  (cytosol)
   Genes: NODE_1_985295_984135 or NODE_2_260083_261321

39. 3-oxoacyl-[acyl-carrier-protein] reductase (n-C12:1) (rxn07987_c0), EC 1.1.1.100
   H+ + NADPH + 3-oxo-cis-dodec-5-enoyl-[acyl-carrier protein] <-> NADP + (R)-3-hydroxy-cis-dodec-5-enoyl-[acyl-carrier protein]  (cytosol)
   Genes: NODE_2_258814_259545

40. 3-hydroxyacyl-[acyl-carrier-protein] dehydratase (n-C12:1) (rxn07976_c0), EC 4.2.1.59, 4.2.1.58, 4.2.1.60, 4.2.1.61
   (R)-3-hydroxy-cis-dodec-5-enoyl-[acyl-carrier protein] -> H2O + trans-3-cis-5-dodecenoyl-[acyl-carrier protein]  (cytosol)
   Genes: NODE_1_3491531_3491971 or NODE_2_102143_101628

41. enoyl-[acyl-carrier-protein] reductase (NADPH) (n-C12:1) (rxn08387_c0), EC 1.3.1.39, 1.3.1.10
   H+ + NADPH + trans-3-cis-5-dodecenoyl-[acyl-carrier protein] <-> NADP + cis-dodec-5-enoyl-[acyl-carrier protein]  (cytosol)
   Genes: NODE_2_508170_507394

42. 3-oxoacyl-[acyl-carrier-protein] synthase (n-C14:1) (rxn07998_c0), EC 2.3.1.179, 2.3.1.41
   H+ + Malonyl-acyl-carrierprotein- + cis-dodec-5-enoyl-[acyl-carrier protein] -> CO2 + ACP + 3-oxo-cis-myristol-7-eoyl-[acyl-carrier protein]  (cytosol)
   Genes: NODE_1_985295_984135 or NODE_2_260083_261321

43. 3-oxoacyl-[acyl-carrier-protein] reductase (n-C14:1) (rxn07989_c0), EC 1.1.1.100
   H+ + NADPH + 3-oxo-cis-myristol-7-eoyl-[acyl-carrier protein] <-> NADP + (R)-3-hydroxy-cis-myristol-7-eoyl-[acyl-carrier protein]  (cytosol)
   Genes: NODE_2_258814_259545

44. 3-hydroxyacyl-[acyl-carrier-protein] dehydratase (n-C14:1) (rxn07977_c0), EC 4.2.1.59, 4.2.1.58, 4.2.1.60, 4.2.1.61
   (R)-3-hydroxy-cis-myristol-7-eoyl-[acyl-carrier protein] -> H2O + trans-3-cis-7-myristoleoyl-[acyl-carrier protein]  (cytosol)
   Genes: NODE_1_3491531_3491971 or NODE_2_102143_101628

45. enoyl-[acyl-carrier-protein] reductase (NADPH) (n-C14:1) (rxn08391_c0), EC 1.3.1.39, 1.3.1.10
   H+ + NADPH + trans-3-cis-7-myristoleoyl-[acyl-carrier protein] <-> NADP + Tetradecenoyl-ACP  (cytosol)
   Genes: NODE_2_508170_507394

46. 3-oxoacyl-[acyl-carrier-protein] synthase (n-C16:1) (rxn08000_c0), EC 2.3.1.179, 2.3.1.41
   H+ + Malonyl-acyl-carrierprotein- + Tetradecenoyl-ACP -> CO2 + ACP + 3-oxo-cis-palm-9-eoyl-[acyl-carrier protein]  (cytosol)
   Genes: NODE_1_985295_984135 or NODE_2_260083_261321

47. 3-oxoacyl-[acyl-carrier-protein] reductase (n-C16:1) (rxn07991_c0), EC 1.1.1.100
   H+ + NADPH + 3-oxo-cis-palm-9-eoyl-[acyl-carrier protein] <-> NADP + (R)-3-hydroxy-cis-palm-9-eoyl-[acyl-carrier protein]  (cytosol)
   Genes: NODE_2_258814_259545

48. 3-hydroxyacyl-[acyl-carrier-protein] dehydratase (n-C16:1) (rxn07978_c0), EC 4.2.1.59, 4.2.1.58, 4.2.1.60, 4.2.1.61
   (R)-3-hydroxy-cis-palm-9-eoyl-[acyl-carrier protein] -> H2O + trans-3-cis-9-palmitoleoyl-[acyl-carrier protein]  (cytosol)
   Genes: NODE_1_3491531_3491971 or NODE_2_102143_101628

49. enoyl-[acyl-carrier-protein] reductase (NADPH) (n-C16:1) (rxn08395_c0), EC 1.3.1.39, 1.3.1.10
   H+ + NADPH + trans-3-cis-9-palmitoleoyl-[acyl-carrier protein] <-> NADP + Hexadecenoyl-ACP  (cytosol)
   Genes: NODE_2_508170_507394

50. 3-oxoacyl-[acyl-carrier-protein] synthase (n-C18:1) (rxn08002_c0), EC 2.3.1.179, 2.3.1.41
   H+ + Malonyl-acyl-carrierprotein- + Hexadecenoyl-ACP -> CO2 + ACP + 3-oxo-cis-vacc-11-enoyl-[acyl-carrier protein]  (cytosol)
   Genes: NODE_1_985295_984135 or NODE_2_260083_261321

51. 3-oxoacyl-[acyl-carrier-protein] reductase (n-C18:1) (rxn07993_c0), EC 1.1.1.100
   H+ + NADPH + 3-oxo-cis-vacc-11-enoyl-[acyl-carrier protein] <-> NADP + (R)-3-hydroxy-cis-vacc-11-enoyl-[acyl-carrier protein]  (cytosol)
   Genes: NODE_2_258814_259545

52. 3-hydroxyacyl-[acyl-carrier-protein] dehydratase (n-C18:1) (rxn07980_c0), EC 4.2.1.59, 4.2.1.58, 4.2.1.60, 4.2.1.61
   (R)-3-hydroxy-cis-vacc-11-enoyl-[acyl-carrier protein] -> H2O + trans-3-cis-11-vacceoyl-[acyl-carrier protein]  (cytosol)
   Genes: NODE_1_3491531_3491971 or NODE_2_102143_101628

53. enoyl-[acyl-carrier-protein] reductase (NADPH) (n-C18:1) (rxn08399_c0), EC 1.3.1.39, 1.3.1.10
   H+ + NADPH + trans-3-cis-11-vacceoyl-[acyl-carrier protein] <-> NADP + Octadecenoyl-ACP  (cytosol)
   Genes: NODE_2_508170_507394

54. fatty-acyl-ACP hydrolase (rxn09456_c0), EC 3.1.2.14
   H2O + Octadecanoyl-ACP -> H+ + ACP + ocdca  (cytosol)
   Genes: NODE_1_3811173_3810550

55. b-ketoacyl synthetase (Iso-C14:0) (rxn13667_c0), EC 2.3.1.179, 2.3.1.41
   12 H+ + 8 NADPH + 4 Malonyl-acyl-carrierprotein- + Iso-C6:0 ACP -> 4 H2O + 4 CO2 + 8 NADP + 4 ACP + Iso-C14:0 ACP  (cytosol)
   Genes: NODE_1_985295_984135 or NODE_2_260083_261321

56. b-ketoacyl synthetase (Iso-C15:0) (rxn13668_c0), EC 2.3.1.179, 2.3.1.41
   12 H+ + 8 NADPH + 4 Malonyl-acyl-carrierprotein- + Iso-C7:0 ACP -> 4 H2O + 4 CO2 + 8 NADP + 4 ACP + iso-C15:0 ACP  (cytosol)
   Genes: NODE_1_985295_984135 or NODE_2_260083_261321

57. b-ketoacyl synthetase (C15:0) (rxn13669_c0), EC 2.3.1.179, 2.3.1.41
   15 H+ + 10 NADPH + 5 Malonyl-acyl-carrierprotein- + Fatty Acid (n-C5:0 ACP) -> 5 H2O + 5 CO2 + 10 NADP + 5 ACP + pentadecanoyl-ACP (n-C15:0ACP)  (cytosol)
   Genes: NODE_1_985295_984135 or NODE_2_260083_261321

58. b-ketoacyl synthetase (Iso-C16:0) (rxn13671_c0), EC 2.3.1.179, 2.3.1.41
   15 H+ + 10 NADPH + 5 Malonyl-acyl-carrierprotein- + Iso-C6:0 ACP -> 5 H2O + 5 CO2 + 10 NADP + 5 ACP + Iso-C16:0 ACP  (cytosol)
   Genes: NODE_1_985295_984135 or NODE_2_260083_261321

59. b-ketoacyl synthetase (C17:0) (rxn13673_c0), EC 2.3.1.179, 2.3.1.41
   18 H+ + 12 NADPH + 6 Malonyl-acyl-carrierprotein- + Fatty Acid (n-C5:0 ACP) -> 6 H2O + 6 CO2 + 12 NADP + 6 ACP + heptadecanoyl-ACP (n-C17:0ACP)  (cytosol)
   Genes: NODE_1_985295_984135 or NODE_2_260083_261321

60. MALONYL-ACPDECARBOX-RXN (rxn27984_c0), EC 2.3.1.179, 2.3.1.41
   H+ + Malonyl-acyl-carrierprotein- -> CO2 + Acetyl-ACP  (cytosol)
   Genes: NODE_1_985295_984135 or NODE_2_260083_261321

61. Acyl-[acyl-carrier-protein]:malonyl-[acyl-carrier-protein] C-acyltransferase (decarboxylating) (rxn05347_c0), EC 2.3.1.180
   H+ + Malonyl-acyl-carrierprotein- + Acetyl-ACP -> CO2 + Acetoacetyl-ACP + ACP  (cytosol)
   Genes: NODE_1_369356_367674 or NODE_1_1658384_1660060 or NODE_1_271583_273154 or NODE_1_3325084_3323534 or NODE_1_985295_984135 or NODE_2_256903_257853 or NODE_2_260083_261321

62. RXN-9548 (rxn34724_c0), EC 3.1.2.14
   H2O + Stearoyl-[acyl-carrier protein] -> H+ + ACP + ocdca  (cytosol)
   Genes: NODE_1_3811173_3810550